One subsystem of BovataMiyake (maureencarey/paradigm), a genome-scale metabolic model of an organism or community that the file does not name: 10 reactions and 7 genes.
The model file names no subsystems; reactions are grouped by the subsystem or pathway that their identifiers have in BiGG, VMH, KEGG or MetaCyc, so a group may be only a fragment of its pathway.

1. Nucleoside diphosphate kinase  ATPIDP, EC 2.7.4.6
   ATP + IDP => ADP + ITP  (cytoplasm)
   Genes: BOVATA_005860-t37_1-p1
   Rhea 30349, 30350; KEGG R00722; MetaNetX MNXR101941

2. Adenine phosphoribosyltransferase, EC 2.4.2.7
   5-Amino-1-(5-Phospho-D-ribosyl)imidazole-4-carboxamide + Diphosphate => C04051 + 5-Phospho-alpha-D-ribose 1-diphosphate  (cytoplasm)
   Genes: BOVATA_034120-t37_1-p1
   Rhea 31137, 31138; KEGG R04378; MetaNetX MNXR95483

3. GMP:diphosphate 5-phospho-alpha-D-ribosyltransferase, EC 2.4.2.22, 2.4.2.7, 2.4.2.8
   Guanine + H+ + 5-Phospho-alpha-D-ribose 1-diphosphate => GMP + Diphosphate  (cytoplasm)
   Genes: BOVATA_036580-t37_1-p1
   Rhea 25427, 25424; KEGG R01229; MetaNetX MNXR100409

4. GMP-5'-nucleotidase, EC 3.1.3.5
   GMP + H2O => Guanosine + H+ + Phosphate  (cytoplasm)
   Genes: BOVATA_038700-t37_1-p1
   Rhea 27716, 27715; KEGG R01227; MetaNetX MNXR100381

5. DGTP:pyruvate 2-O-phosphotransferase, cytosol, EC 2.7.1.40
   DGDP + H+ + Phosphoenolpyruvate => DGTP + Pyruvate  (cytoplasm)
   Genes: BOVATA_003710-t37_1-p1
   Rhea 30792, 30794; KEGG R01858; MetaNetX MNXR95613

6. Guanylate cyclase, EC 4.6.1.2, 4.6.1.1
   GTP => 3',5'-Cyclic GMP + H+ + Diphosphate  (cytoplasm)
   Genes: BOVATA_041880-t37_1-p1
   Rhea 13665, 13668; KEGG R00434; MetaNetX MNXR100463

7. Guanosine 3',5'-cyclic phosphate 5'-nucleotidohydrolase, EC 3.1.4.35, 3.1.4.17
   3',5'-Cyclic GMP + H2O => GMP  (cytoplasm)
   Genes: BOVATA_018500-t37_1-p1
   Rhea 16960, 16959; KEGG R01234; MetaNetX MNXR100078

8. DATP:pyruvate O2-phosphotransferase Purine metabolism EC:2.7.1.40
   DADP + H+ + Phosphoenolpyruvate => DATP + Pyruvate  (cytoplasm)
   Rhea 30728, 30729; KEGG R01138; MetaNetX MNXR97145

9. ATP:dGDP phosphotransferase, mitochondria, EC 2.7.4.6
   ATP + DGDP + H+ => ADP + DGTP  (cytoplasm)
   Genes: BOVATA_005860-t37_1-p1
   Rhea 27692, 27691; KEGG R01857; MetaNetX MNXR96118

10. ATP:GDP phosphotransferase, mitochondria, EC 2.7.4.6
   ATP + GDP + H+ => ADP + GTP  (cytoplasm)
   Genes: BOVATA_005860-t37_1-p1
   Rhea 27689, 27687; KEGG R00330; MetaNetX MNXR96119

Subsystem: Purine metabolism